One subsystem of SRR9274656.asm1 (Gibbons-Lab/2021_microbiome_course_data), a genome-scale metabolic model of an organism or community that the file does not name: 8 reactions and 2 genes.
The model file names no subsystems; reactions are grouped by the subsystem or pathway that their identifiers have in BiGG, VMH, KEGG or MetaCyc, so a group may be only a fragment of its pathway.

- H2O + NADH → (R)-NADHX in the cytosol. NADH hydratase, encoded by k141_6_124 (can also be spontaneous).
- Adenosine 5'-(3-{5-[(2S)-5-carbamoyl-2-hydroxy-3,4-dihydropyridin-1-yl]-5-deoxy-?-D-ribofuranosyl} dihydrogen diphosphate) ⇌ (R)-NADHX in the cytosol. NADHX epimerase, encoded by k141_6_88.
- H2O + NADH → Adenosine 5'-(3-{5-[(2S)-5-carbamoyl-2-hydroxy-3,4-dihydropyridin-1-yl]-5-deoxy-?-D-ribofuranosyl} dihydrogen diphosphate) in the cytosol. NADH hydratase, encoded by k141_6_124 (can also be spontaneous).
- ADP + Adenosine 5'-(3-{5-[(2S)-5-carbamoyl-2-hydroxy-3,4-dihydropyridin-1-yl]-5-deoxy-?-D-ribofuranosyl} dihydrogen diphosphate) → AMP + H+ + NADH + Phosphate in the cytosol. NADHX dehydratase, encoded by k141_6_88.
- H2O + NADPH → (R)-NADPHX in the cytosol. NADPH hydratase, encoded by k141_6_124 (can also be spontaneous).
- (R)-NADPHX ⇌ (S)-NADPHX in the cytosol. NADPHX epimerase, encoded by k141_6_88.
- ADP + (S)-NADPHX → AMP + H+ + NADPH + Phosphate in the cytosol. NADPHX dehydratase, encoded by k141_6_88.
- H2O + NADPH → (S)-NADPHX in the cytosol. NADPH hydratase, encoded by k141_6_124 (can also be spontaneous).

Subsystem: Metabolite Repair